Sulfur metabolism in Saccharomyces cerevisiae S288C
Subsystem of The Consensus Genome-Scale Metabolic Model of Yeast (hongzhonglu/digital_cell_course), a genome-scale metabolic model of Saccharomyces cerevisiae S288C. It holds 13 reactions and 12 genes.

1. thiosulfate:cyanide sulfurtranserase (r_4326), EC 2.8.1.1, 2.8.1.-
   hydrogen cyanide + thiosulfate <-> 2 H+ + sulphite + thiocyanate  (mitochondrion)
   Genes: TUM1 [YOR251C] or RDL1 [YOR285W] or RDL2 [YOR286W]
   Note: added after new annotation (PR #142) | MetaNetX ID curated (PR #220) | model.S(606,3687) curated (PR #222)

2. hypotaurine:NAD+ oxidoreductase (r_4354), EC 1.8.1.3
   H2O + NAD + hypotaurine -> H+ + NADH + taurine  (cytoplasm)
   Note: added after the Biolog update (PR #149); rhea:17385;cysteamine S-phosphate_P Source

3. FMNH2-dependent alkanesulfonate monooxygenase (r_4432), EC 1.14.14.5
   FMNH2 + oxygen + 2-hydroxyethane-1-sulfonate -> FMN + glycolaldehyde + 2 H+ + H2O + sulphite  (cytoplasm)
   Note: added after the Biolog update (PR #149); rhea:29715;2-hydroxyethane-1-sulfonate_S Source | model.S(601,3793) curated (PR #222)

4. sulfite reductase (NADPH2) (r_1027), EC 1.8.1.2
   4 H+ + 3 NADPH + sulphite -> 3 H2O + hydrogen sulfide + 3 NADP(+)  (cytoplasm)
   Genes: MET10 [YFR030W] and MET5 [YJR137C]
   Note: model.S(601,786) curated (PR #222)

5. Hydrogen sulfide oxidation (r_4481)
   hydrogen sulfide + 2 oxygen -> H+ + sulphate  (cytoplasm)
   Note: added after the Biolog update (PR #149); general sulfur metabolism_S Source

6. sulfate adenylyltransferase (r_1025), EC 2.7.7.4
   ATP + H+ + sulphate -> 5'-adenylyl sulfate + diphosphate  (cytoplasm)
   Genes: MET3 [YJR010W]
   Evidence: PMID 197388

7. adenylyl-sulfate kinase (r_0154), EC 2.7.1.25
   5'-adenylyl sulfate + ATP -> 3'-phospho-5'-adenylyl sulfate + ADP + H+  (cytoplasm)
   Genes: MET14 [YKL001C]
   Evidence: PMID 1654509

8. phosphoadenylyl-sulfate reductase (thioredoxin) (r_0883), EC 1.8.4.8
   3'-phospho-5'-adenylyl sulfate + TRX1 -> adenosine 3',5'-bismonophosphate + H+ + sulphite + TRX1 disulphide  (cytoplasm)
   Genes: (TRX2 [YGR209C] and MET16 [YPR167C]) or (TRX1 [YLR043C] and MET16 [YPR167C])
   Evidence: PMID 2203779
   Note: model.S(601,680) curated (PR #222)

9. 3',5'-bisphosphate nucleotidase (r_0032), EC 3.1.3.7
   adenosine 3',5'-bismonophosphate + H2O -> AMP + phosphate  (cytoplasm)
   Genes: MET22 [YOL064C]
   Evidence: PMID 7809627

10. 3-mercaptopyruvate sulfurtransferase (r_4703), EC 2.8.1.2
   TRX1 + 3-mercaptopyruvate <-> hydrogen sulfide + pyruvate + TRX1 disulphide  (cytoplasm)
   Genes: TUM1 [YOR251C]
   Note: Sulfur volatiles curation (PR #296)

11. sulfate adenylyltransferase (ADP) (r_1026), EC 2.7.7.5, 2.7.7.53
   ADP + H+ + sulphate -> 5'-adenylyl sulfate + phosphate  (cytoplasm)
   Genes: APA1 [YCL050C]
   Evidence: PMID 2556364

12. trithionate thiosulfohydrolase (r_4707), EC 3.12.1.1
   H2O + trithionate <-> sulphate + thiosulfate  (cytoplasm)
   Note: Sulfur volatiles curation (PR #296)

13. L-cysteine:2-oxoglutarate aminotransferase (r_4702), EC 2.6.1.1
   2-oxoglutarate + L-cysteine <-> L-glutamate + 3-mercaptopyruvate  (cytoplasm)
   Note: Sulfur volatiles curation (PR #296)